AGORA2 Streptococcus pneumoniae GA44511: Plant polysaccharide degradation
Organism: Streptococcus pneumoniae GA44511
8 reactions and 1 gene.

1. a-galactosidase (melibiose), EC 3.2.1.22
   Water + Melibiose → D-Galactose + D-glucose  (cytosol)
   Genes: SPAR86_RS12445

2. a-galactosidase (stachyose), EC 3.2.1.22
   Water + Stachyose ⇌ D-Galactose + Raffinose  (cytosol)
   Genes: SPAR86_RS12445

3. Raffinose galactohydrolase, EC 3.2.1.22
   Water + Raffinose → D-Galactose + Sucrose  (cytosol)
   Genes: SPAR86_RS12445

4. sucrose hydrolyzing enzyme, EC 3.2.1.26
   Water + Sucrose → D-Fructose + D-glucose  (cytosol)

5. Inulin degradation by beta-2->1-fructanase
   29 Water + Chicory inulin → 29 D-Fructose + D-glucose  (cytosol)

6. Beta-2-1 fructan degradation, extracellular, EC 3.2.1.65
   2 Water + Kestose (2 fru, 1 glc inulin-type fructo-oligosaccharide) → 2 D-Fructose + D-glucose  (extracellular space)

7. Beta-2-1 fructan degradation, extracellular, EC 3.2.1.65
   4 Water + Kestopentaose (4 fru, 1 glc inulin-type fructo-oligosaccharide) → 4 D-Fructose + D-glucose  (extracellular space)

8. Beta-2-1 fructan degradation, extracellular, EC 3.2.1.65
   3 Water + Kestotetraose (3 fru, 1 glc inulin-type fructo-oligosaccharide) → 3 D-Fructose + D-glucose  (extracellular space)